Cardiolipin Biosynthesis CL(18:1(11Z)/18:1(9Z)/22:6(4Z,7Z,10Z,13Z,16Z,19Z)/22:5(4Z,7Z,10Z,13Z,16Z)) (SMP0094139, PW095160)

Organism: Rattus norvegicus
Category: Metabolic

Reactions:
1. NADH + Dihydroxyacetone phosphate + Hydrogen Ion => NAD + Glycerol 3-phosphate; catalyst: Glycerol-3-phosphate dehydrogenase [NAD(+)], cytoplasmic (Gpd1l)
2. Glycerol 3-phosphate + cis-Vaccenoyl-CoA => Coenzyme A + LPA(18:1(11Z)/0:0); catalyst: Glycerol-3-phosphate acyltransferase 2, mitochondrial (Gpat2)
3. Oleoyl-CoA + LPA(18:1(11Z)/0:0) => Coenzyme A + PA(18:1(11Z)/18:1(9Z)); catalyst: 1-acylglycerol-3-phosphate O-acyltransferase 1
4. Transport: PA(18:1(11Z)/18:1(9Z)) [Mitochondrial Outer Membrane] => PA(18:1(11Z)/18:1(9Z)) [Mitochondrial Inner Membrane]
5. Cytidine triphosphate + PA(18:1(11Z)/18:1(9Z)) => CDP-DG(18:1(11Z)/18:1(9Z)) + Pyrophosphate; catalyst: Phosphatidate cytidylyltransferase (Cds2); EC 2.7.7.41
6. CDP-DG(18:1(11Z)/18:1(9Z)) + Glycerol 3-phosphate => Cytidine monophosphate + PGP(18:1(11Z)/18:1(9Z)); catalyst: CDP-diacylglycerol--glycerol-3-phosphate 3-phosphatidyltransferase (Pgs1); EC 2.7.8.5
7. PGP(18:1(11Z)/18:1(9Z)) + Water => PG(18:1(11Z)/18:1(9Z)) + Phosphate; catalyst: Phosphatidylglycerophosphatase and protein-tyrosine phosphatase 1 (Ptpmt1)
8. PG(18:1(11Z)/18:1(9Z)) + CDP-DG(22:6(4Z,7Z,10Z,13Z,16Z,19Z)/22:5(4Z,7Z,10Z,13Z,16Z)) => Cytidine monophosphate + CL(18:1(11Z)/18:1(9Z)/22:6(4Z,7Z,10Z,13Z,16Z,19Z)/22:5(4Z,7Z,10Z,13Z,16Z)); catalyst: Cardiolipin synthase (CMP-forming) (Crls1)

Linked pathways:
Glycolysis via Dihydroxyacetone phosphate

Proteins:
Phosphatidate cytidylyltransferase (Cds2, G3V8W2); Phosphatidylglycerophosphatase and protein-tyrosine phosphatase 1 (Ptpmt1, G3V7B6); CDP-diacylglycerol--glycerol-3-phosphate 3-phosphatidyltransferase (Pgs1, D4A5W8); Cardiolipin synthase (CMP-forming) (Crls1, Q5U2V5); Glycerol-3-phosphate dehydrogenase [NAD(+)] (Gpd1l, D3ZAP9); Glycerol-3-phosphate acyltransferase 2, mitochondrial (Gpat2, D3ZI76); 1-acylglycerol-3-phosphate O-acyltransferase 1

Metabolites:
CDP-DG(18:1(11Z)/18:1(9Z)); CDP-DG(22:6(4Z,7Z,10Z,13Z,16Z,19Z)/22:5(4Z,7Z,10Z,13Z,16Z)); CL(18:1(11Z)/18:1(9Z)/22:6(4Z,7Z,10Z,13Z,16Z,19Z)/22:5(4Z,7Z,10Z,13Z,16Z)); Coenzyme A; Cytidine monophosphate; Cytidine triphosphate; Dihydroxyacetone phosphate; Glycerol 3-phosphate; Hydrogen Ion; LPA(18:1(11Z)/0:0); NAD; NADH; Oleoyl-CoA; PA(18:1(11Z)/18:1(9Z)); PG(18:1(11Z)/18:1(9Z)); PGP(18:1(11Z)/18:1(9Z)); Phosphate; Pyrophosphate; Water; cis-Vaccenoyl-CoA

Description:
Cardiolipin (CL) is an important component of the inner mitochondrial membrane where it constitutes about 20% of the total lipid composition. It is essential for the optimal function of numerous enzymes that are involved in mitochondrial energy metabolism (Wikipedia). Cardiolipin biosynthesis occurs mainly in the mitochondria, but there also exists an alternative synthesis route for CDP-diacylglycerol that takes place in the endoplasmic reticulum. This second route may supplement this pathway. All membrane-localized enzymes are coloured dark green in the image. First, dihydroxyacetone phosphate (or glycerone phosphate) from glycolysis is used by the cytosolic enzyme glycerol-3-phosphate dehydrogenase [NAD(+)] to synthesize sn-glycerol 3-phosphate. Second, the mitochondrial outer membrane enzyme glycerol-3-phosphate acyltransferase esterifies an acyl-group to the sn-1 position of sn-glycerol 3-phosphate to form 1-acyl-sn-glycerol 3-phosphate (lysophosphatidic acid or LPA). Third, the enzyme 1-acyl-sn-glycerol-3-phosphate acyltransferase converts LPA into phosphatidic acid (PA or 1,2-diacyl-sn-glycerol 3-phosphate) by esterifying an acyl-group to the sn-2 position of the glycerol backbone. PA is then transferred to the inner mitochondrial membrane to continue cardiolipin synthesis. Fourth, magnesium-dependent phosphatidate cytidylyltransferase catalyzes the conversion of PA into CDP-diacylglycerol. Fifth, CDP-diacylglycerol--glycerol-3-phosphate 3-phosphatidyltransferase synthesizes phosphatidylglycerophosphate (PGP). Sixth, phosphatidylglycerophosphatase and protein-tyrosine phosphatase dephosphorylates PGP to form phosphatidylglycerol (PG). Last, cardiolipin synthase catalyzes the synthesis of cardiolipin by transferring a phosphatidyl group from a second CDP-diacylglycerol to PG. It requires a divalent metal cation cofactor.